Cardiolipin Biosynthesis CL(i-12:0/a-13:0/a-13:0/a-17:0)[rac] (SMP0408209)

Organism: Mus musculus
Category: Metabolite Pathway / Metabolic

Description
Cardiolipin (CL) is an important component of the inner mitochondrial membrane where it constitutes about 20% of the total lipid composition. It is essential for the optimal function of numerous enzymes that are involved in mitochondrial energy metabolism (Wikipedia). Cardiolipin biosynthesis occurs mainly in the mitochondria, but there also exists an alternative synthesis route for CDP-diacylglycerol that takes place in the endoplasmic reticulum. This second route may supplement this pathway. All membrane-localized enzymes are coloured dark green in the image. First, dihydroxyacetone phosphate (or glycerone phosphate) from glycolysis is used by the cytosolic enzyme glycerol-3-phosphate dehydrogenase [NAD(+)] to synthesize sn-glycerol 3-phosphate. Second, the mitochondrial outer membrane enzyme glycerol-3-phosphate acyltransferase esterifies an acyl-group to the sn-1 position of sn-glycerol 3-phosphate to form 1-acyl-sn-glycerol 3-phosphate (lysophosphatidic acid or LPA). Third, the enzyme 1-acyl-sn-glycerol-3-phosphate acyltransferase converts LPA into phosphatidic acid (PA or 1,2-diacyl-sn-glycerol 3-phosphate) by esterifying an acyl-group to the sn-2 position of the glycerol backbone. PA is then transferred to the inner mitochondrial membrane to continue cardiolipin synthesis. Fourth, magnesium-dependent phosphatidate cytidylyltransferase catalyzes the conversion of PA into CDP-diacylglycerol. Fifth, CDP-diacylglycerol--glycerol-3-phosphate 3-phosphatidyltransferase synthesizes phosphatidylglycerophosphate (PGP). Sixth, phosphatidylglycerophosphatase and protein-tyrosine phosphatase dephosphorylates PGP to form phosphatidylglycerol (PG). Last, cardiolipin synthase catalyzes the synthesis of cardiolipin by transferring a phosphatidyl group from a second CDP-diacylglycerol to PG. It requires a divalent metal cation cofactor.

Proteins
Glycerol-3-phosphate dehydrogenase [NAD(+)], cytoplasmic (Gpd1, P13707); Glycerol-3-phosphate dehydrogenase [NAD(+)], cytoplasmic (Gpd1, Q5DTS5); 1-Acyl-sn-glycerol-3-phosphate acyltransferase epsilon (Agpat5, Q9D1E8); 1-acyl-sn-glycerol-3-phosphate acyltransferase epsilon (Agpat5, Q8CGN6); Phosphatidate cytidylyltransferase 2 (Cds2, Q99L43); Phosphatidate cytidylyltransferase 2 (Cds2, Q6NSU1); CDP-diacylglycerol--glycerol-3-phosphate 3-phosphatidyltransferase, mitochondrial (Pgs1, Q8BHF7); CDP-diacylglycerol--glycerol-3-phosphate 3-phosphatidyltransferase, mitochondrial (Pgs1, Q8R4R7); Phosphatidylglycerophosphatase and protein-tyrosine phosphatase 1 (Ptpmt1, Q66GT5); Phosphatidylglycerophosphatase and protein-tyrosine phosphatase 1 (Ptpmt1, Q9D622); Glycerol-3-phosphate acyltransferase; Cardiolipin synthase

Genes in the diagram
Gpam, Crls1

Metabolites
Anteisotridecanoyl-CoA; CDP-DG(a-13:0/a-17:0); CDP-DG(i-12:0/a-13:0); Coenzyme A; Cytidine monophosphate; Cytidine triphosphate; Dihydroxyacetone phosphate; Glycerol 3-phosphate; Hydrogen Ion; Isododecanoyl-CoA; LysoPA(i-12:0/0:0); NAD; NADH; PA(i-12:0/a-13:0); PG(16:0/16:0); PGP(i-12:0/a-13:0); Phosphate; Pyrophosphate; Water

Reactions among these elements
1. Dihydroxyacetone phosphate + NADH => Glycerol 3-phosphate + NAD; catalyst: Glycerol-3-phosphate dehydrogenase [NAD(+)], cytoplasmic (Gpd1)
2. Isododecanoyl-CoA + Glycerol 3-phosphate => Coenzyme A + LysoPA(i-12:0/0:0); catalyst: Glycerol-3-phosphate acyltransferase
3. LysoPA(i-12:0/0:0) + Anteisotridecanoyl-CoA => PA(i-12:0/a-13:0) + Coenzyme A; catalyst: 1-Acyl-sn-glycerol-3-phosphate acyltransferase epsilon
4. Cytidine triphosphate + PA(i-12:0/a-13:0) => Pyrophosphate + CDP-DG(i-12:0/a-13:0); catalyst: Phosphatidate cytidylyltransferase 2
5. CDP-DG(i-12:0/a-13:0) + Glycerol 3-phosphate => PGP(i-12:0/a-13:0) + Cytidine monophosphate; catalyst: CDP-diacylglycerol--glycerol-3-phosphate 3-phosphatidyltransferase, mitochondrial

References
PMID 3027100, PMID 3755721, PMID 3015943, PMID 1721057, PMID 16682971, PMID 16141072